De Novo Triacylglycerol Biosynthesis TG(22:1(13Z)/18:3(9Z,12Z,15Z)/22:2(13Z,16Z)) (PW138705)

Organism: Mus musculus
Category: Metabolic
Propagated by homology from PW024573

Summary:
A triglyceride (TG, triacylglycerol, TAG, or triacylglyceride) is an ester derived from glycerol and three fatty acids. Triglycerides are the main constituents of body fat in humans and other animals, as well as vegetable fat. They are also present in the blood to enable the bidirectional transference of adipose fat and blood glucose from the liver, and are a major component of human skin oils. (Wikipedia) De novo biosynthesis of triglycerides is also known as the phosphatidic acid pathway, and it is mainly associated with the liver and adipose tissue. All membrane-localized enzymes are coloured dark green in the image. First, dihydroxyacetone phosphate (or glycerone phosphate) from glycolysis is used by the cytosolic enzyme glycerol-3-phosphate dehydrogenase [NAD(+)] to synthesize sn-glycerol 3-phosphate. Second, the mitochondrial outer membrane enzyme glycerol-3-phosphate acyltransferase esterifies an acyl-group to the sn-1 position of sn-glycerol 3-phosphate to form 1-acyl-sn-glycerol 3-phosphate (lysophosphatidic acid or LPA). The next three steps are localized to the endoplasmic reticulum membrane. The enzyme 1-acyl-sn-glycerol-3-phosphate acyltransferase converts LPA into phosphatidic acid (1,2-diacyl-sn-glycerol 3-phosphate) by esterifying an acyl-group to the sn-2 position of the glycerol backbone. Next, magnesium-dependent phosphatidate phosphatase catalyzes the conversion of phosphatidic acid into diacylglycerol. Last, the enzyme diacylglycerol O-acyltransferase synthesizes triacylglycerol from diacylglycerol and a fatty acyl-CoA.

Proteins:
Glycerol-3-phosphate dehydrogenase [NAD(+)], cytoplasmic (Gpd1, P13707); Glycerol-3-phosphate dehydrogenase [NAD(+)], cytoplasmic (Gpd1, Q5DTS5); Glycerol-3-phosphate acyltransferase; 1-acyl-sn-glycerol-3-phosphate acyltransferase

Genes in the diagram:
Gpam, Agpat1, Lpin1, Dgat1

Metabolites:
Coenzyme A; DG(22:1(13Z)/18:3(9Z,12Z,15Z)/0:0); Dihydroxyacetone phosphate; Docosadienoyl-CoA; Erucoyl-CoA; Glycerol 3-phosphate; Hydrogen Ion; LysoPA(22:1(13Z)/0:0); NAD; NADH; PA(22:1(13Z)/18:3(9Z,12Z,15Z)); Phosphate; TG(22:1(13Z)/18:3(9Z,12Z,15Z)/22:2(13Z,16Z)); Water; α-Linolenoyl-CoA

Reactions among these elements:
1. Dihydroxyacetone phosphate + NADH => Glycerol 3-phosphate + NAD; catalysed by Glycerol-3-phosphate dehydrogenase [NAD(+)], cytoplasmic (Gpd1)
2. Erucoyl-CoA + Glycerol 3-phosphate => Coenzyme A + LysoPA(22:1(13Z)/0:0); catalysed by Glycerol-3-phosphate acyltransferase (Gpam)
3. LysoPA(22:1(13Z)/0:0) + α-Linolenoyl-CoA => Coenzyme A + PA(22:1(13Z)/18:3(9Z,12Z,15Z)); catalysed by 1-Acyl-sn-glycerol-3-phosphate acyltransferase
4. PA(22:1(13Z)/18:3(9Z,12Z,15Z)) + Water => DG(22:1(13Z)/18:3(9Z,12Z,15Z)/0:0) + Phosphate; catalysed by Phosphatidate phosphatase
5. DG(22:1(13Z)/18:3(9Z,12Z,15Z)/0:0) + Docosadienoyl-CoA => TG(22:1(13Z)/18:3(9Z,12Z,15Z)/22:2(13Z,16Z)) + Coenzyme A; catalysed by Diacylglycerol O-acyltransferase